Gut microbiome atlas model msp_0158: genome-scale metabolic model of [Eubacterium] sp. CAG:252 (metagenomic species pangenome msp_0158)
An automatically built model of a metagenomic species pangenome from the Human Gut Microbiome Atlas. It has no gene rules.

The model has 1898 reactions, 1829 metabolites and 0 genes. Metabolites by compartment: cytosol 1673, boundary 155, extracellularC 1.
The model file names no subsystems; reactions are grouped by the subsystem or pathway that their identifiers have in BiGG, VMH, KEGG or MetaCyc, so a group may be only a fragment of its pathway.

Subsystems (reactions, genes):
- Reactions with no subsystem: 582, 0
- Transport: 166, 0
- Exchange and demand reactions: 145, 0
- Purine metabolism: 73, 0
- Pyrimidine metabolism: 53, 0
- Porphyrin and chlorophyll metabolism: 37, 0
- Cysteine and methionine metabolism: 35, 0
- Fatty acid biosynthesis: 33, 0
- Amino sugar and nucleotide sugar metabolism: 30, 0
- Arginine and proline metabolism: 30, 0
- Pentose and glucuronate interconversions: 25, 0
- Galactose metabolism: 25, 0
- Glycolysis / Gluconeogenesis: 21, 0
- Nicotinate and nicotinamide metabolism: 19, 0
- Glycine, serine and threonine metabolism: 19, 0
- Glycerophospholipid metabolism: 19, 0
- Starch and sucrose metabolism: 18, 0
- Alanine, aspartate and glutamate metabolism: 18, 0
- Phenylalanine, tyrosine and tryptophan biosynthesis: 18, 0
- Glycerolipid metabolism: 17, 0
- Pentose phosphate pathway: 17, 0
- Aminoacyl-tRNA biosynthesis: 17, 0
- Glyoxylate and dicarboxylate metabolism: 16, 0
- Fructose and mannose metabolism: 16, 0
- One carbon pool by folate: 16, 0
- Terpenoid backbone biosynthesis: 16, 0
- Lysine biosynthesis: 15, 0
- Ubiquinone and other terpenoid-quinone biosynthesis: 15, 0
- Pantothenate and CoA biosynthesis: 14, 0
- Pyruvate metabolism: 13, 0
- Folate biosynthesis: 13, 0
- Valine, leucine and isoleucine biosynthesis: 13, 0
- Thiamine metabolism: 11, 0
- Tryptophan metabolism: 11, 0
- Histidine metabolism: 11, 0
- Butanoate metabolism: 11, 0
- Drug metabolism - other enzymes: 11, 0
- Riboflavin metabolism: 10, 0
- Vitamin B6 metabolism: 10, 0
- Lipopolysaccharide biosynthesis: 10, 0
- Phenylalanine metabolism: 9, 0
- Citrate cycle (TCA cycle): 9, 0
- Propanoate metabolism: 9, 0
- Peptidoglycan biosynthesis: 9, 0
- Glutathione metabolism: 8, 0
- Streptomycin biosynthesis: 7, 0
- Benzoate degradation: 7, 0
- Cyanoamino acid metabolism: 7, 0
- Selenocompound metabolism: 7, 0
- Methane metabolism: 6, 0
- Nitrogen metabolism: 6, 0
- Sulfur metabolism: 6, 0
- Ascorbate and aldarate metabolism: 6, 0
- Chloroalkane and chloroalkene degradation: 6, 0
- Phosphonate and phosphinate metabolism: 5, 0
- Tyrosine metabolism: 5, 0
- Valine, leucine and isoleucine degradation: 5, 0
- Sphingolipid metabolism: 5, 0
- D-Glutamine and D-glutamate metabolism: 4, 0
- Taurine and hypotaurine metabolism: 4, 0
- Lysine degradation: 4, 0
- beta-Alanine metabolism: 4, 0
- Primary bile acid biosynthesis: 4, 0
- Aminobenzoate degradation: 4, 0
- D-Alanine metabolism: 3, 0
- Steroid biosynthesis: 3, 0
- Carbon fixation in photosynthetic organisms: 3, 0
- Biotin metabolism: 3, 0
- Inositol phosphate metabolism: 3, 0
- Carotenoid biosynthesis: 3, 0
- Limonene and pinene degradation: 3, 0
- alpha-Linolenic acid metabolism: 3, 0
- Nitrotoluene degradation: 3, 0
- Retinol metabolism: 3, 0
- L-idonate degradation: 2, 0
- Steroid hormone biosynthesis: 2, 0
- Fatty Acid Degradation: 2, 0
- enterobacterial common antigen biosynthesis: 2, 0
- Phenylpropanoid biosynthesis: 2, 0
- Butirosin and neomycin biosynthesis: 2, 0
- Naphthalene degradation: 2, 0
- adenosylcobalamin biosynthesis II (aerobic): 2, 0
- superpathway of fatty acid biosynthesis II (plant): 2, 0
- (aminomethyl)phosphonate degradation: 1, 0
- pyruvate fermentation to acetate and lactate I: 1, 0
- superpathway of chorismate metabolism: 1, 0
- S-methyl-5-thio-alpha-D-ribose 1-phosphate degradation II: 1, 0
- pentose phosphate pathway (oxidative branch) I: 1, 0
- sorbitol biosynthesis II: 1, 0
- beta-alanine biosynthesis II: 1, 0
- glycerol degradation V: 1, 0
- Toluene degradation: 1, 0
- succinoglycan biosynthesis: 1, 0
- D-arabinose degradation II: 1, 0
- sedoheptulose bisphosphate bypass: 1, 0
- Synthesis and degradation of ketone bodies: 1, 0
- L-lysine biosynthesis I: 1, 0
- Polyketide sugar unit biosynthesis: 1, 0
- superpathway of pentose and pentitol degradation: 1, 0
- methylglyoxal degradation VI: 1, 0
- superpathway of seleno-compound metabolism: 1, 0
- Caprolactam degradation: 1, 0
- arachidonate metabolites biosynthesis: 1, 0
- 4-hydroxyphenylacetate degradation: 1, 0
- D-Arginine and D-ornithine metabolism: 1, 0
- lactose degradation II: 1, 0
- Polycyclic aromatic hydrocarbon degradation: 1, 0
- poly(ribitol phosphate) wall teichoic acid biosynthesis I (B. subtilis): 1, 0
- acetyl-CoA fermentation to butanoate II: 1, 0
- superpathway of ergosterol biosynthesis I: 1, 0
- Isoflavonoid biosynthesis: 1, 0
- Biosynthesis of ansamycins: 1, 0
- Metabolism of xenobiotics by cytochrome P450: 1, 0
- glycine betaine biosynthesis IV (from glycine): 1, 0
- superpathway of L-arginine and L-ornithine degradation: 1, 0
- long-chain fatty acid activation: 1, 0
- N-Glycan biosynthesis: 1, 0
- S-adenosyl-L-methionine cycle I: 1, 0
- Fatty acid elongation: 1, 0
- Ether lipid metabolism: 1, 0
- Salmonella enterica serotype O:4 O antigen biosynthesis (group B1): 1, 0
- Glycosphingolipid biosynthesis - ganglio series: 1, 0
- Penicillin and cephalosporin biosynthesis: 1, 0
- UREA CYCLE: 1, 0
- vancomycin resistance I: 1, 0
- Biosynthesis of unsaturated fatty acids: 1, 0
- Styrene degradation: 1, 0
- superpathway of branched chain amino acid biosynthesis: 1, 0
- spermine and spermidine degradation I: 1, 0
- superpathway of phospholipid biosynthesis I (bacteria): 1, 0
- fructoselysine and psicoselysine degradation: 1, 0
- Flavone and flavonol biosynthesis: 1, 0
- Arachidonic acid metabolism: 1, 0
- 1,5-anhydrofructose degradation: 1, 0
- sulfide oxidation III (persulfide dioxygenase): 1, 0
- ketogluconate metabolism: 1, 0
- ATP biosynthesis: 1, 0
- L-leucine degradation I: 1, 0

Biomass reaction Biomass_Bacteria: 54.613 H2O + 59.98 ATP + 0.001787 NAD + 4.5e-05 NADH + 0.000335 NADPH + 0.000112 NADP + 0.000168 CoA + 0.01128 NH3 + 0.000223 FAD + 0.000223 Pyridoxal phosphate + 0.000223 S-Adenosyl-L-methionine + 0.000279 Acetyl-CoA + 0.2557 L-Glutamate + 0.000223 Heme + 0.003008 Mn2+ + 0.5953 Glycine + 0.003008 Zn2+ + 0.4991 L-Alanine + 0.2091 GTP + 0.3334 L-Lysine + 0.2342 L-Aspartate + 0.000223 GSH + 0.00376 Sulfate + 0.2874 L-Arginine + 0.1298 CTP + 0.2557 L-Glutamine + 0.2097 L-Serine + 0.000223 TPP + 0.003008 Cu2+ + 0.1493 L-Methionine + 0.1401 UTP + 0.004512 Ca2+ + 0.05523 L-Tryptophan + 0.18 L-Phenylalanine + 0.134 L-Tyrosine + 3.1e-05 Malonyl-CoA + 9.8e-05 Succinyl-CoA + 0.08899 L-Cysteine + 0.000223 Tetrahydrofolate + 0.004512 Cl- + 0.4378 L-Leucine + 0.02481 dATP + 0.03327 Putrescine + 0.0921 L-Histidine + 0.000223 5-10-Methylenetetrahydrofolate + 0.2148 L-Proline + 0.2342 L-Asparagine + 0.003008 Co2+ + 0.4119 L-Valine + 0.2465 L-Threonine + 0.000223 10-Formyltetrahydrofolate + 0.000223 Chorismate + 0.000223 Riboflavin + 0.02561 dGTP + 0.007519 Mg + 0.006744 Spermidine + 0.2823 L-Isoleucine + 0.000223 5-Methyltetrahydrofolate + 0.02561 dCTP + 0.02481 TTP + 0.000223 Siroheme + 5.5e-05 Bactoprenyl diphosphate + 0.006767 Fe2+ + 0.006767 fe3 + 0.001345 two linked disacharide tripeptide murein units (uncrosslinked, middle of chain) + 0.000605 two disacharide linked murein units, tripeptide crosslinked tetrapeptide (A2pm->D-ala) (middle of chain) + 0.005381 two linked disacharide tetrapeptide murein units (uncrosslinked, middle of chain) + 0.005448 two disacharide linked murein units, tetrapeptide corsslinked tetrapeptide (A2pm->D-ala) (middle of chain) + 0.000673 three disacharide linked murein units (tetrapeptide crosslinked tetrapeptide (A2pm->D-ala) & tetrapeptide corsslinked tetrapeptide (A2pm->D-ala)) (middle of chain) => 59.81 ADP + 58.8062 Phosphate + 0.7498 PPi + 59.81 H+ + Biomass